One subsystem of ecModel_batch (SysBioChalmers/EnzymeConstrained_humanModels), a genome-scale metabolic model of Homo sapiens: 3590 reactions and 330 genes (part 14 of 15).

3162. Transport of 1-Eicosatetraenoylglycerophosphocholine (Delta 8, 11, 14, 17), Sn1-Lpc (20:4) (arm)
   ATP + H2O + 1-Eicosatetraenoylglycerophosphocholine (Delta 8, 11, 14, 17), Sn1-Lpc (20:4) -> pmet_PCHOLN204_HSABCt  (cytosol)
   Genes: ATP8B2 or ATP10A

3163. Transport of 1-Eicosatetraenoylglycerophosphocholine (Delta 8, 11, 14, 17), Sn1-Lpc (20:4) (No1)
   2.1786e-06 prot_P98198 [extracellular] + pmet_PCHOLN204_HSABCt [cytosol] -> ADP [cytosol] + H+ [cytosol] + Pi [cytosol] + 1-Eicosatetraenoylglycerophosphocholine (Delta 8, 11, 14, 17), Sn1-Lpc (20:4) [extracellular]
   Genes: ATP8B2

3164. Transport of 1-Eicosatetraenoylglycerophosphocholine (Delta 8, 11, 14, 17), Sn1-Lpc (20:4) (No2)
   2.1786e-06 prot_O60312 [extracellular] + pmet_PCHOLN204_HSABCt [cytosol] -> ADP [cytosol] + H+ [cytosol] + Pi [cytosol] + 1-Eicosatetraenoylglycerophosphocholine (Delta 8, 11, 14, 17), Sn1-Lpc (20:4) [extracellular]
   Genes: ATP10A

3165. Transport of 1-Eicosapentenoylglycerophosphocholine (Delta 5, 8, 11, 14, 17), Sn1-Lpc (20:5), Vescicular, EC 3.6.3.44, 3.6.3.1
   1-Eicosapentenoylglycerophosphocholine (Delta 5, 8, 11, 14, 17), Sn1-Lpc (20:5) [extracellular] -> 1-Eicosapentenoylglycerophosphocholine (Delta 5, 8, 11, 14, 17), Sn1-Lpc (20:5) [cytosol]

3166. Transport of 1-Eicosapentenoylglycerophosphocholine (Delta 5, 8, 11, 14, 17), Sn1-Lpc (20:5) (arm)
   ATP + H2O + 1-Eicosapentenoylglycerophosphocholine (Delta 5, 8, 11, 14, 17), Sn1-Lpc (20:5) -> pmet_PCHOLN205_HSABCt  (cytosol)
   Genes: ATP8B2 or ATP10A

3167. Transport of 1-Eicosapentenoylglycerophosphocholine (Delta 5, 8, 11, 14, 17), Sn1-Lpc (20:5) (No1)
   2.1786e-06 prot_P98198 [extracellular] + pmet_PCHOLN205_HSABCt [cytosol] -> ADP [cytosol] + H+ [cytosol] + Pi [cytosol] + 1-Eicosapentenoylglycerophosphocholine (Delta 5, 8, 11, 14, 17), Sn1-Lpc (20:5) [extracellular]
   Genes: ATP8B2

3168. Transport of 1-Eicosapentenoylglycerophosphocholine (Delta 5, 8, 11, 14, 17), Sn1-Lpc (20:5) (No2)
   2.1786e-06 prot_O60312 [extracellular] + pmet_PCHOLN205_HSABCt [cytosol] -> ADP [cytosol] + H+ [cytosol] + Pi [cytosol] + 1-Eicosapentenoylglycerophosphocholine (Delta 5, 8, 11, 14, 17), Sn1-Lpc (20:5) [extracellular]
   Genes: ATP10A

3169. Transport of 1-Docosatetraenoylglycerophosphocholine (Delta 7, 10, 13, 16), Sn1-Lpc (22:4), Vescicular, EC 3.6.3.44, 3.6.3.1
   1-Docosatetraenoylglycerophosphocholine (Delta 7, 10, 13, 16), Sn1-Lpc (22:4) [extracellular] -> 1-Docosatetraenoylglycerophosphocholine (Delta 7, 10, 13, 16), Sn1-Lpc (22:4) [cytosol]

3170. Transport of 1-Docosatetraenoylglycerophosphocholine (Delta 7, 10, 13, 16), Sn1-Lpc (22:4) (arm)
   ATP + H2O + 1-Docosatetraenoylglycerophosphocholine (Delta 7, 10, 13, 16), Sn1-Lpc (22:4) -> pmet_PCHOLN224_HSABCt  (cytosol)
   Genes: ATP8B2 or ATP10A

3171. Transport of 1-Docosatetraenoylglycerophosphocholine (Delta 7, 10, 13, 16), Sn1-Lpc (22:4) (No1)
   2.1786e-06 prot_P98198 [extracellular] + pmet_PCHOLN224_HSABCt [cytosol] -> ADP [cytosol] + H+ [cytosol] + Pi [cytosol] + 1-Docosatetraenoylglycerophosphocholine (Delta 7, 10, 13, 16), Sn1-Lpc (22:4) [extracellular]
   Genes: ATP8B2

3172. Transport of 1-Docosatetraenoylglycerophosphocholine (Delta 7, 10, 13, 16), Sn1-Lpc (22:4) (No2)
   2.1786e-06 prot_O60312 [extracellular] + pmet_PCHOLN224_HSABCt [cytosol] -> ADP [cytosol] + H+ [cytosol] + Pi [cytosol] + 1-Docosatetraenoylglycerophosphocholine (Delta 7, 10, 13, 16), Sn1-Lpc (22:4) [extracellular]
   Genes: ATP10A

3173. Transport of 1-Docosapentenoylglycerophosphocholine (Delta 7, 10, 13, 16, 19), Sn1-Lpc (22:5)-W3, Vescicular, EC 3.6.3.44, 3.6.3.1
   1-Docosapentenoylglycerophosphocholine (Delta 7, 10, 13, 16, 19), Sn1-Lpc (22:5)-W3 [extracellular] -> 1-Docosapentenoylglycerophosphocholine (Delta 7, 10, 13, 16, 19), Sn1-Lpc (22:5)-W3 [cytosol]

3174. Transport of 1-Docosapentenoylglycerophosphocholine (Delta 7, 10, 13, 16, 19), Sn1-Lpc (22:5)-W3 (arm)
   ATP + H2O + 1-Docosapentenoylglycerophosphocholine (Delta 7, 10, 13, 16, 19), Sn1-Lpc (22:5)-W3 -> pmet_PCHOLN225_HSABCt  (cytosol)
   Genes: ATP8B2 or ATP10A

3175. Transport of 1-Docosapentenoylglycerophosphocholine (Delta 7, 10, 13, 16, 19), Sn1-Lpc (22:5)-W3 (No1)
   2.1786e-06 prot_P98198 [extracellular] + pmet_PCHOLN225_HSABCt [cytosol] -> ADP [cytosol] + H+ [cytosol] + Pi [cytosol] + 1-Docosapentenoylglycerophosphocholine (Delta 7, 10, 13, 16, 19), Sn1-Lpc (22:5)-W3 [extracellular]
   Genes: ATP8B2

3176. Transport of 1-Docosapentenoylglycerophosphocholine (Delta 7, 10, 13, 16, 19), Sn1-Lpc (22:5)-W3 (No2)
   2.1786e-06 prot_O60312 [extracellular] + pmet_PCHOLN225_HSABCt [cytosol] -> ADP [cytosol] + H+ [cytosol] + Pi [cytosol] + 1-Docosapentenoylglycerophosphocholine (Delta 7, 10, 13, 16, 19), Sn1-Lpc (22:5)-W3 [extracellular]
   Genes: ATP10A

3177. Transport of 1-Docosapentenoylglycerophosphocholine (Delta 4, 7, 10, 13, 16), Sn1-Lpc (22:5)-W6, Vescicular, EC 3.6.3.44, 3.6.3.1
   1-Docosapentenoylglycerophosphocholine (Delta 4, 7, 10, 13, 16), Sn1-Lpc (22:5)-W6 [extracellular] -> 1-Docosapentenoylglycerophosphocholine (Delta 4, 7, 10, 13, 16), Sn1-Lpc (22:5)-W6 [cytosol]

3178. Transport of 1-Docosapentenoylglycerophosphocholine (Delta 4, 7, 10, 13, 16), Sn1-Lpc (22:5)-W6 (arm)
   ATP + H2O + 1-Docosapentenoylglycerophosphocholine (Delta 4, 7, 10, 13, 16), Sn1-Lpc (22:5)-W6 -> pmet_PCHOLN2254_HSABCt  (cytosol)
   Genes: ATP8B2 or ATP10A

3179. Transport of 1-Docosapentenoylglycerophosphocholine (Delta 4, 7, 10, 13, 16), Sn1-Lpc (22:5)-W6 (No1)
   2.1786e-06 prot_P98198 [extracellular] + pmet_PCHOLN2254_HSABCt [cytosol] -> ADP [cytosol] + H+ [cytosol] + Pi [cytosol] + 1-Docosapentenoylglycerophosphocholine (Delta 4, 7, 10, 13, 16), Sn1-Lpc (22:5)-W6 [extracellular]
   Genes: ATP8B2

3180. Transport of 1-Docosapentenoylglycerophosphocholine (Delta 4, 7, 10, 13, 16), Sn1-Lpc (22:5)-W6 (No2)
   2.1786e-06 prot_O60312 [extracellular] + pmet_PCHOLN2254_HSABCt [cytosol] -> ADP [cytosol] + H+ [cytosol] + Pi [cytosol] + 1-Docosapentenoylglycerophosphocholine (Delta 4, 7, 10, 13, 16), Sn1-Lpc (22:5)-W6 [extracellular]
   Genes: ATP10A

3181. Transport of 1-Docosahexenoylglycerophosphocholine (Delta 4, 7, 10, 13, 16, 19), Sn1-Lpc (22:6), Vescicular, EC 3.6.3.44, 3.6.3.1
   1-Docosahexenoylglycerophosphocholine (Delta 4, 7, 10, 13, 16, 19), Sn1-Lpc (22:6) [extracellular] -> 1-Docosahexenoylglycerophosphocholine (Delta 4, 7, 10, 13, 16, 19), Sn1-Lpc (22:6) [cytosol]

3182. Transport of 1-Docosahexenoylglycerophosphocholine (Delta 4, 7, 10, 13, 16, 19), Sn1-Lpc (22:6) (arm)
   ATP + H2O + 1-Docosahexenoylglycerophosphocholine (Delta 4, 7, 10, 13, 16, 19), Sn1-Lpc (22:6) -> pmet_PCHLN225_HSABCt  (cytosol)
   Genes: ATP8B2 or ATP10A

3183. Transport of 1-Docosahexenoylglycerophosphocholine (Delta 4, 7, 10, 13, 16, 19), Sn1-Lpc (22:6) (No1)
   2.1786e-06 prot_P98198 [extracellular] + pmet_PCHLN225_HSABCt [cytosol] -> ADP [cytosol] + H+ [cytosol] + Pi [cytosol] + 1-Docosahexenoylglycerophosphocholine (Delta 4, 7, 10, 13, 16, 19), Sn1-Lpc (22:6) [extracellular]
   Genes: ATP8B2

3184. Transport of 1-Docosahexenoylglycerophosphocholine (Delta 4, 7, 10, 13, 16, 19), Sn1-Lpc (22:6) (No2)
   2.1786e-06 prot_O60312 [extracellular] + pmet_PCHLN225_HSABCt [cytosol] -> ADP [cytosol] + H+ [cytosol] + Pi [cytosol] + 1-Docosahexenoylglycerophosphocholine (Delta 4, 7, 10, 13, 16, 19), Sn1-Lpc (22:6) [extracellular]
   Genes: ATP10A

3185. Transport of 1-Lignocericylglycerophosphocholine (24:0), Lysopc A C24, Vescicular, EC 3.6.3.44, 3.6.3.1
   1-Lignocericylglycerophosphocholine (24:0), Lysopc A C24 [extracellular] -> 1-Lignocericylglycerophosphocholine (24:0), Lysopc A C24 [cytosol]

3186. Transport of 1-Lignocericylglycerophosphocholine (24:0), Lysopc A C24 (arm)
   ATP + H2O + 1-Lignocericylglycerophosphocholine (24:0), Lysopc A C24 -> pmet_PCHOLN264_HSABCt  (cytosol)
   Genes: ATP8B2 or ATP10A

3187. Transport of 1-Lignocericylglycerophosphocholine (24:0), Lysopc A C24 (No1)
   2.1786e-06 prot_P98198 [extracellular] + pmet_PCHOLN264_HSABCt [cytosol] -> ADP [cytosol] + H+ [cytosol] + Pi [cytosol] + 1-Lignocericylglycerophosphocholine (24:0), Lysopc A C24 [extracellular]
   Genes: ATP8B2

3188. Transport of 1-Lignocericylglycerophosphocholine (24:0), Lysopc A C24 (No2)
   2.1786e-06 prot_O60312 [extracellular] + pmet_PCHOLN264_HSABCt [cytosol] -> ADP [cytosol] + H+ [cytosol] + Pi [cytosol] + 1-Lignocericylglycerophosphocholine (24:0), Lysopc A C24 [extracellular]
   Genes: ATP10A

3189. Transport of 1-Oleoylglycerophosphocholine (Delta 9), Vescicular, EC 3.6.3.44, 3.6.3.1
   1-Oleoylglycerophosphocholine (Delta 9) [extracellular] -> 1-Oleoylglycerophosphocholine (Delta 9) [cytosol]

3190. Transport of 1-Oleoylglycerophosphocholine (Delta 9) (arm)
   ATP + H2O + 1-Oleoylglycerophosphocholine (Delta 9) -> pmet_PCHOLOLE_HSABCt  (cytosol)
   Genes: ATP8B2 or ATP10A

3191. Transport of 1-Oleoylglycerophosphocholine (Delta 9) (No1)
   2.1786e-06 prot_P98198 [extracellular] + pmet_PCHOLOLE_HSABCt [cytosol] -> ADP [cytosol] + H+ [cytosol] + Pi [cytosol] + 1-Oleoylglycerophosphocholine (Delta 9) [extracellular]
   Genes: ATP8B2

3192. Transport of 1-Oleoylglycerophosphocholine (Delta 9) (No2)
   2.1786e-06 prot_O60312 [extracellular] + pmet_PCHOLOLE_HSABCt [cytosol] -> ADP [cytosol] + H+ [cytosol] + Pi [cytosol] + 1-Oleoylglycerophosphocholine (Delta 9) [extracellular]
   Genes: ATP10A

3193. Transport of 1-Palmitoylglycerophosphocholine, Vescicular, EC 3.6.3.44, 3.6.3.1
   1-Palmitoylglycerophosphocholine [extracellular] -> 1-Palmitoylglycerophosphocholine [cytosol]

3194. Transport of 1-Palmitoylglycerophosphocholine (arm)
   ATP + H2O + 1-Palmitoylglycerophosphocholine -> pmet_PEPALM_HSASBCt  (cytosol)
   Genes: ATP8B2 or ATP10A

3195. Transport of 1-Palmitoylglycerophosphocholine (No1)
   2.1786e-06 prot_P98198 [extracellular] + pmet_PEPALM_HSASBCt [cytosol] -> ADP [cytosol] + H+ [cytosol] + Pi [cytosol] + 1-Palmitoylglycerophosphocholine [extracellular]
   Genes: ATP8B2

3196. Transport of 1-Palmitoylglycerophosphocholine (No2)
   2.1786e-06 prot_O60312 [extracellular] + pmet_PEPALM_HSASBCt [cytosol] -> ADP [cytosol] + H+ [cytosol] + Pi [cytosol] + 1-Palmitoylglycerophosphocholine [extracellular]
   Genes: ATP10A

3197. Transport of 1-Palmitoleoylglycerophosphocholine (Delta 9), Vescicular, EC 3.6.3.44, 3.6.3.1
   1-Palmitoleoylglycerophosphocholine (Delta 9) [extracellular] -> 1-Palmitoleoylglycerophosphocholine (Delta 9) [cytosol]

3198. Transport of 1-Palmitoleoylglycerophosphocholine (Delta 9) (arm)
   ATP + H2O + 1-Palmitoleoylglycerophosphocholine (Delta 9) -> pmet_PCHOLPALME-HSABCt  (cytosol)
   Genes: ATP8B2 or ATP10A

3199. Transport of 1-Palmitoleoylglycerophosphocholine (Delta 9) (No1)
   2.1786e-06 prot_P98198 [extracellular] + pmet_PCHOLPALME-HSABCt [cytosol] -> ADP [cytosol] + H+ [cytosol] + Pi [cytosol] + 1-Palmitoleoylglycerophosphocholine (Delta 9) [extracellular]
   Genes: ATP8B2

3200. Transport of 1-Palmitoleoylglycerophosphocholine (Delta 9) (No2)
   2.1786e-06 prot_O60312 [extracellular] + pmet_PCHOLPALME-HSABCt [cytosol] -> ADP [cytosol] + H+ [cytosol] + Pi [cytosol] + 1-Palmitoleoylglycerophosphocholine (Delta 9) [extracellular]
   Genes: ATP10A

3201. Transport of 1-Stearoylglycerophosphocholine, Vescicular, EC 3.6.3.44, 3.6.3.1
   1-Stearoylglycerophosphocholine [extracellular] -> 1-Stearoylglycerophosphocholine [cytosol]

3202. Transport of 1-Stearoylglycerophosphocholine (arm)
   ATP + H2O + 1-Stearoylglycerophosphocholine -> pmet_PCHOLSTE_HSABCt  (cytosol)
   Genes: ATP8B2 or ATP10A

3203. Transport of 1-Stearoylglycerophosphocholine (No1)
   2.1786e-06 prot_P98198 [extracellular] + pmet_PCHOLSTE_HSABCt [cytosol] -> ADP [cytosol] + H+ [cytosol] + Pi [cytosol] + 1-Stearoylglycerophosphocholine [extracellular]
   Genes: ATP8B2

3204. Transport of 1-Stearoylglycerophosphocholine (No2)
   2.1786e-06 prot_O60312 [extracellular] + pmet_PCHOLSTE_HSABCt [cytosol] -> ADP [cytosol] + H+ [cytosol] + Pi [cytosol] + 1-Stearoylglycerophosphocholine [extracellular]
   Genes: ATP10A

3205. Transport of 1-Didecanoylglycerophosphoethanolamine (C12:0 Pe), Vescicular, EC 3.6.3.44, 3.6.3.1
   1-Didecanoylglycerophosphoethanolamine (C12:0 Pe) [extracellular] -> 1-Didecanoylglycerophosphoethanolamine (C12:0 Pe) [cytosol]

3206. Transport of 1-Didecanoylglycerophosphoethanolamine (C12:0 Pe) (arm)
   ATP + H2O + 1-Didecanoylglycerophosphoethanolamine (C12:0 Pe) -> pmet_PE12_HSABCt  (cytosol)
   Genes: ATP11A or ATP11C

3207. Transport of 1-Didecanoylglycerophosphoethanolamine (C12:0 Pe) (No1)
   pmet_PE12_HSABCt [cytosol] + 2.1786e-06 prot_P98196 [extracellular] -> ADP [cytosol] + H+ [cytosol] + Pi [cytosol] + 1-Didecanoylglycerophosphoethanolamine (C12:0 Pe) [extracellular]
   Genes: ATP11A

3208. Transport of 1-Didecanoylglycerophosphoethanolamine (C12:0 Pe) (No2)
   pmet_PE12_HSABCt [cytosol] + 2.1786e-06 prot_Q8NB49 [extracellular] -> ADP [cytosol] + H+ [cytosol] + Pi [cytosol] + 1-Didecanoylglycerophosphoethanolamine (C12:0 Pe) [extracellular]
   Genes: ATP11C

3209. Transport of 1-Tridecanoylglycerophosphoethanolamine (C13:0 Pe), Vescicular, EC 3.6.3.44, 3.6.3.1
   1-Tridecanoylglycerophosphoethanolamine (C13:0 Pe) [extracellular] -> 1-Tridecanoylglycerophosphoethanolamine (C13:0 Pe) [cytosol]

3210. Transport of 1-Tridecanoylglycerophosphoethanolamine (C13:0 Pe) (arm)
   ATP + H2O + 1-Tridecanoylglycerophosphoethanolamine (C13:0 Pe) -> pmet_Pe13_HSABCt  (cytosol)
   Genes: ATP11A or ATP11C

3211. Transport of 1-Tridecanoylglycerophosphoethanolamine (C13:0 Pe) (No1)
   2.1786e-06 prot_P98196 [extracellular] + pmet_Pe13_HSABCt [cytosol] -> ADP [cytosol] + H+ [cytosol] + Pi [cytosol] + 1-Tridecanoylglycerophosphoethanolamine (C13:0 Pe) [extracellular]
   Genes: ATP11A

3212. Transport of 1-Tridecanoylglycerophosphoethanolamine (C13:0 Pe) (No2)
   2.1786e-06 prot_Q8NB49 [extracellular] + pmet_Pe13_HSABCt [cytosol] -> ADP [cytosol] + H+ [cytosol] + Pi [cytosol] + 1-Tridecanoylglycerophosphoethanolamine (C13:0 Pe) [extracellular]
   Genes: ATP11C

3213. Transport of 1-Myristoylglycerophosphoethanolamine (C14:0 Pe), Vescicular, EC 3.6.3.44, 3.6.3.1
   1-Myristoylglycerophosphoethanolamine (C14:0 Pe) [extracellular] -> 1-Myristoylglycerophosphoethanolamine (C14:0 Pe) [cytosol]

3214. Transport of 1-Myristoylglycerophosphoethanolamine (C14:0 Pe) (arm)
   ATP + H2O + 1-Myristoylglycerophosphoethanolamine (C14:0 Pe) -> pmet_PE14_HSABCt  (cytosol)
   Genes: ATP11A or ATP11C

3215. Transport of 1-Myristoylglycerophosphoethanolamine (C14:0 Pe) (No1)
   2.1786e-06 prot_P98196 [extracellular] + pmet_PE14_HSABCt [cytosol] -> ADP [cytosol] + H+ [cytosol] + Pi [cytosol] + 1-Myristoylglycerophosphoethanolamine (C14:0 Pe) [extracellular]
   Genes: ATP11A

3216. Transport of 1-Myristoylglycerophosphoethanolamine (C14:0 Pe) (No2)
   2.1786e-06 prot_Q8NB49 [extracellular] + pmet_PE14_HSABCt [cytosol] -> ADP [cytosol] + H+ [cytosol] + Pi [cytosol] + 1-Myristoylglycerophosphoethanolamine (C14:0 Pe) [extracellular]
   Genes: ATP11C

3217. Transport of 1-Pentadecanoylglycerophosphoethanolamine (C15:0 Pe), Vescicular, EC 3.6.3.44, 3.6.3.1
   1-Pentadecanoylglycerophosphoethanolamine (C15:0 Pe) [extracellular] -> 1-Pentadecanoylglycerophosphoethanolamine (C15:0 Pe) [cytosol]

3218. Transport of 1-Pentadecanoylglycerophosphoethanolamine (C15:0 Pe) (arm)
   ATP + H2O + 1-Pentadecanoylglycerophosphoethanolamine (C15:0 Pe) -> pmet_PE15_HSABCt  (cytosol)
   Genes: ATP11A or ATP11C

3219. Transport of 1-Pentadecanoylglycerophosphoethanolamine (C15:0 Pe) (No1)
   2.1786e-06 prot_P98196 [extracellular] + pmet_PE15_HSABCt [cytosol] -> ADP [cytosol] + H+ [cytosol] + Pi [cytosol] + 1-Pentadecanoylglycerophosphoethanolamine (C15:0 Pe) [extracellular]
   Genes: ATP11A

3220. Transport of 1-Pentadecanoylglycerophosphoethanolamine (C15:0 Pe) (No2)
   2.1786e-06 prot_Q8NB49 [extracellular] + pmet_PE15_HSABCt [cytosol] -> ADP [cytosol] + H+ [cytosol] + Pi [cytosol] + 1-Pentadecanoylglycerophosphoethanolamine (C15:0 Pe) [extracellular]
   Genes: ATP11C

3221. Transport of 1-Hexadecenoylglycerophosphoethanolamine (C16:1 Pe, Delta 9), Vescicular, EC 3.6.3.44, 3.6.3.1
   1-Hexadecenoylglycerophosphoethanolamine (C16:1 Pe, Delta 9) [extracellular] -> 1-Hexadecenoylglycerophosphoethanolamine (C16:1 Pe, Delta 9) [cytosol]

3222. Transport of 1-Hexadecenoylglycerophosphoethanolamine (C16:1 Pe, Delta 9) (arm)
   ATP + H2O + 1-Hexadecenoylglycerophosphoethanolamine (C16:1 Pe, Delta 9) -> pmet_PE161_HSABCt  (cytosol)
   Genes: ATP11A or ATP11C

3223. Transport of 1-Hexadecenoylglycerophosphoethanolamine (C16:1 Pe, Delta 9) (No1)
   2.1786e-06 prot_P98196 [extracellular] + pmet_PE161_HSABCt [cytosol] -> ADP [cytosol] + H+ [cytosol] + Pi [cytosol] + 1-Hexadecenoylglycerophosphoethanolamine (C16:1 Pe, Delta 9) [extracellular]
   Genes: ATP11A

3224. Transport of 1-Hexadecenoylglycerophosphoethanolamine (C16:1 Pe, Delta 9) (No2)
   2.1786e-06 prot_Q8NB49 [extracellular] + pmet_PE161_HSABCt [cytosol] -> ADP [cytosol] + H+ [cytosol] + Pi [cytosol] + 1-Hexadecenoylglycerophosphoethanolamine (C16:1 Pe, Delta 9) [extracellular]
   Genes: ATP11C

3225. Transport of 1-Heptadecanoylglycerophosphoethanolamine (C17:0 Pe), Vescicular, EC 3.6.3.44, 3.6.3.1
   1-Heptadecanoylglycerophosphoethanolamine (C17:0 Pe) [extracellular] -> 1-Heptadecanoylglycerophosphoethanolamine (C17:0 Pe) [cytosol]

3226. Transport of 1-Heptadecanoylglycerophosphoethanolamine (C17:0 Pe) (arm)
   ATP + H2O + 1-Heptadecanoylglycerophosphoethanolamine (C17:0 Pe) -> pmet_PE17_HSABCt  (cytosol)
   Genes: ATP11A or ATP11C

3227. Transport of 1-Heptadecanoylglycerophosphoethanolamine (C17:0 Pe) (No1)
   2.1786e-06 prot_P98196 [extracellular] + pmet_PE17_HSABCt [cytosol] -> ADP [cytosol] + H+ [cytosol] + Pi [cytosol] + 1-Heptadecanoylglycerophosphoethanolamine (C17:0 Pe) [extracellular]
   Genes: ATP11A

3228. Transport of 1-Heptadecanoylglycerophosphoethanolamine (C17:0 Pe) (No2)
   2.1786e-06 prot_Q8NB49 [extracellular] + pmet_PE17_HSABCt [cytosol] -> ADP [cytosol] + H+ [cytosol] + Pi [cytosol] + 1-Heptadecanoylglycerophosphoethanolamine (C17:0 Pe) [extracellular]
   Genes: ATP11C

3229. 1-Eicosatrienoylglycerophosphoethanolamine (Delta 11, 14, 17), Lpe (20:3), Vescicular, EC 3.6.3.44, 3.6.3.1
   1-Eicosatrienoylglycerophosphoethanolamine (Delta 11, 14, 17), Lpe (20:3) [extracellular] -> 1-Eicosatrienoylglycerophosphoethanolamine (Delta 11, 14, 17), Lpe (20:3) [cytosol]

3230. 1-Eicosatrienoylglycerophosphoethanolamine (Delta 11, 14, 17), Lpe (20:3) (arm)
   ATP + H2O + 1-Eicosatrienoylglycerophosphoethanolamine (Delta 11, 14, 17), Lpe (20:3) -> pmet_PE203_HSABCt  (cytosol)
   Genes: ATP11A or ATP11C

3231. 1-Eicosatrienoylglycerophosphoethanolamine (Delta 11, 14, 17), Lpe (20:3) (No1)
   2.1786e-06 prot_P98196 [extracellular] + pmet_PE203_HSABCt [cytosol] -> ADP [cytosol] + H+ [cytosol] + Pi [cytosol] + 1-Eicosatrienoylglycerophosphoethanolamine (Delta 11, 14, 17), Lpe (20:3) [extracellular]
   Genes: ATP11A

3232. 1-Eicosatrienoylglycerophosphoethanolamine (Delta 11, 14, 17), Lpe (20:3) (No2)
   2.1786e-06 prot_Q8NB49 [extracellular] + pmet_PE203_HSABCt [cytosol] -> ADP [cytosol] + H+ [cytosol] + Pi [cytosol] + 1-Eicosatrienoylglycerophosphoethanolamine (Delta 11, 14, 17), Lpe (20:3) [extracellular]
   Genes: ATP11C

3233. Transport of 1-Docosahexenoylglyceroethanolamine (Delta 4, 7, 10, 13, 16, 19), Lpe (22:6), Vescicular, EC 3.6.3.44, 3.6.3.1
   1-Docosahexenoylglyceroethanolamine (Delta 4, 7, 10, 13, 16, 19), Lpe (22:6) [extracellular] -> 1-Docosahexenoylglyceroethanolamine (Delta 4, 7, 10, 13, 16, 19), Lpe (22:6) [cytosol]

3234. Transport of 1-Docosahexenoylglyceroethanolamine (Delta 4, 7, 10, 13, 16, 19), Lpe (22:6) (arm)
   ATP + H2O + 1-Docosahexenoylglyceroethanolamine (Delta 4, 7, 10, 13, 16, 19), Lpe (22:6) -> pmet_PE226_HSABCt  (cytosol)
   Genes: ATP11A or ATP11C

3235. Transport of 1-Docosahexenoylglyceroethanolamine (Delta 4, 7, 10, 13, 16, 19), Lpe (22:6) (No1)
   2.1786e-06 prot_P98196 [extracellular] + pmet_PE226_HSABCt [cytosol] -> ADP [cytosol] + H+ [cytosol] + Pi [cytosol] + 1-Docosahexenoylglyceroethanolamine (Delta 4, 7, 10, 13, 16, 19), Lpe (22:6) [extracellular]
   Genes: ATP11A

3236. Transport of 1-Docosahexenoylglyceroethanolamine (Delta 4, 7, 10, 13, 16, 19), Lpe (22:6) (No2)
   2.1786e-06 prot_Q8NB49 [extracellular] + pmet_PE226_HSABCt [cytosol] -> ADP [cytosol] + H+ [cytosol] + Pi [cytosol] + 1-Docosahexenoylglyceroethanolamine (Delta 4, 7, 10, 13, 16, 19), Lpe (22:6) [extracellular]
   Genes: ATP11C

3237. Transport of 2-Linoleoylglycerophosphoethanolamine, Vescicular, EC 3.6.3.44, 3.6.3.1
   2-Linoleoylglycerophosphoethanolamine [extracellular] -> 2-Linoleoylglycerophosphoethanolamine [cytosol]

3238. Transport of 2-Linoleoylglycerophosphoethanolamine (arm)
   ATP + H2O + 2-Linoleoylglycerophosphoethanolamine -> pmet_PE2LINL_HSABCt  (cytosol)
   Genes: ATP11A or ATP11C

3239. Transport of 2-Linoleoylglycerophosphoethanolamine (No1)
   2.1786e-06 prot_P98196 [extracellular] + pmet_PE2LINL_HSABCt [cytosol] -> ADP [cytosol] + H+ [cytosol] + Pi [cytosol] + 2-Linoleoylglycerophosphoethanolamine [extracellular]
   Genes: ATP11A

3240. Transport of 2-Linoleoylglycerophosphoethanolamine (No2)
   2.1786e-06 prot_Q8NB49 [extracellular] + pmet_PE2LINL_HSABCt [cytosol] -> ADP [cytosol] + H+ [cytosol] + Pi [cytosol] + 2-Linoleoylglycerophosphoethanolamine [extracellular]
   Genes: ATP11C

3241. Transport of 1-Arachidonoyl-Sn-Glycero-3-Phosphoethanolamine, Vescicular, EC 3.6.3.44, 3.6.3.1
   1-Arachidonoyl-Sn-Glycero-3-Phosphoethanolamine [extracellular] -> 1-Arachidonoyl-Sn-Glycero-3-Phosphoethanolamine [cytosol]

3242. Transport of 1-Arachidonoyl-Sn-Glycero-3-Phosphoethanolamine (arm)
   ATP + H2O + 1-Arachidonoyl-Sn-Glycero-3-Phosphoethanolamine -> pmet_PEAR_HSABCt  (cytosol)
   Genes: ATP11A or ATP11C

3243. Transport of 1-Arachidonoyl-Sn-Glycero-3-Phosphoethanolamine (No1)
   2.1786e-06 prot_P98196 [extracellular] + pmet_PEAR_HSABCt [cytosol] -> ADP [cytosol] + H+ [cytosol] + Pi [cytosol] + 1-Arachidonoyl-Sn-Glycero-3-Phosphoethanolamine [extracellular]
   Genes: ATP11A

3244. Transport of 1-Arachidonoyl-Sn-Glycero-3-Phosphoethanolamine (No2)
   2.1786e-06 prot_Q8NB49 [extracellular] + pmet_PEAR_HSABCt [cytosol] -> ADP [cytosol] + H+ [cytosol] + Pi [cytosol] + 1-Arachidonoyl-Sn-Glycero-3-Phosphoethanolamine [extracellular]
   Genes: ATP11C

3245. Transport of 1-Dihomo-Linolenoylglycerophosphoethanolamine (20:3, Delta 8, 11, 14), Vescicular, EC 3.6.3.44, 3.6.3.1
   1-Dihomo-Linolenoylglycerophosphoethanolamine (20:3, Delta 8, 11, 14) [extracellular] -> 1-Dihomo-Linolenoylglycerophosphoethanolamine (20:3, Delta 8, 11, 14) [cytosol]

3246. Transport of 1-Dihomo-Linolenoylglycerophosphoethanolamine (20:3, Delta 8, 11, 14) (arm)
   ATP + H2O + 1-Dihomo-Linolenoylglycerophosphoethanolamine (20:3, Delta 8, 11, 14) -> pmet_PEDH203_HSABCt  (cytosol)
   Genes: ATP11A or ATP11C

3247. Transport of 1-Dihomo-Linolenoylglycerophosphoethanolamine (20:3, Delta 8, 11, 14) (No1)
   2.1786e-06 prot_P98196 [extracellular] + pmet_PEDH203_HSABCt [cytosol] -> ADP [cytosol] + H+ [cytosol] + Pi [cytosol] + 1-Dihomo-Linolenoylglycerophosphoethanolamine (20:3, Delta 8, 11, 14) [extracellular]
   Genes: ATP11A

3248. Transport of 1-Dihomo-Linolenoylglycerophosphoethanolamine (20:3, Delta 8, 11, 14) (No2)
   2.1786e-06 prot_Q8NB49 [extracellular] + pmet_PEDH203_HSABCt [cytosol] -> ADP [cytosol] + H+ [cytosol] + Pi [cytosol] + 1-Dihomo-Linolenoylglycerophosphoethanolamine (20:3, Delta 8, 11, 14) [extracellular]
   Genes: ATP11C

3249. Transport of 1-Linoleoylglycerophosphoethanolamine (Delta 9, 12), Vescicular, EC 3.6.3.44, 3.6.3.1
   1-Linoleoylglycerophosphoethanolamine (Delta 9,12) [extracellular] -> 1-Linoleoylglycerophosphoethanolamine (Delta 9,12) [cytosol]

3250. Transport of 1-Linoleoylglycerophosphoethanolamine (Delta 9, 12) (arm)
   ATP + H2O + 1-Linoleoylglycerophosphoethanolamine (Delta 9,12) -> pmet_PELINL_HSABCt  (cytosol)
   Genes: ATP11A or ATP11C

3251. Transport of 1-Linoleoylglycerophosphoethanolamine (Delta 9, 12) (No1)
   2.1786e-06 prot_P98196 [extracellular] + pmet_PELINL_HSABCt [cytosol] -> ADP [cytosol] + H+ [cytosol] + Pi [cytosol] + 1-Linoleoylglycerophosphoethanolamine (Delta 9,12) [extracellular]
   Genes: ATP11A

3252. Transport of 1-Linoleoylglycerophosphoethanolamine (Delta 9, 12) (No2)
   2.1786e-06 prot_Q8NB49 [extracellular] + pmet_PELINL_HSABCt [cytosol] -> ADP [cytosol] + H+ [cytosol] + Pi [cytosol] + 1-Linoleoylglycerophosphoethanolamine (Delta 9,12) [extracellular]
   Genes: ATP11C

3253. Transport of 1-Oleoylglycerophosphoethanolamine (Delta 9), Vescicular, EC 3.6.3.1
   1-Oleoylglycerophosphoethanolamine (Delta 9) [extracellular] -> 1-Oleoylglycerophosphoethanolamine (Delta 9) [cytosol]

3254. Transport of 1-Oleoylglycerophosphoethanolamine (Delta 9) (arm)
   ATP + H2O + 1-Oleoylglycerophosphoethanolamine (Delta 9) -> pmet_PEOLE_HSABCt  (cytosol)
   Genes: ATP11A or ATP11C

3255. Transport of 1-Oleoylglycerophosphoethanolamine (Delta 9) (No1)
   2.1786e-06 prot_P98196 [extracellular] + pmet_PEOLE_HSABCt [cytosol] -> ADP [cytosol] + H+ [cytosol] + Pi [cytosol] + 1-Oleoylglycerophosphoethanolamine (Delta 9) [extracellular]
   Genes: ATP11A

3256. Transport of 1-Oleoylglycerophosphoethanolamine (Delta 9) (No2)
   2.1786e-06 prot_Q8NB49 [extracellular] + pmet_PEOLE_HSABCt [cytosol] -> ADP [cytosol] + H+ [cytosol] + Pi [cytosol] + 1-Oleoylglycerophosphoethanolamine (Delta 9) [extracellular]
   Genes: ATP11C

3257. Transport of 1-Palmitoylglycerophosphoethanolamine, Vescicular, EC 3.6.3.1
   1-Palmitoylglycerophosphoethanolamine [extracellular] -> 1-Palmitoylglycerophosphoethanolamine [cytosol]

3258. Transport of 1-Palmitoylglycerophosphoethanolamine (arm)
   ATP + H2O + 1-Palmitoylglycerophosphoethanolamine -> pmet_PELPALM_HSABCt  (cytosol)
   Genes: ATP11A or ATP11C

3259. Transport of 1-Palmitoylglycerophosphoethanolamine (No1)
   2.1786e-06 prot_P98196 [extracellular] + pmet_PELPALM_HSABCt [cytosol] -> ADP [cytosol] + H+ [cytosol] + Pi [cytosol] + 1-Palmitoylglycerophosphoethanolamine [extracellular]
   Genes: ATP11A

3260. Transport of 1-Palmitoylglycerophosphoethanolamine (No2)
   2.1786e-06 prot_Q8NB49 [extracellular] + pmet_PELPALM_HSABCt [cytosol] -> ADP [cytosol] + H+ [cytosol] + Pi [cytosol] + 1-Palmitoylglycerophosphoethanolamine [extracellular]
   Genes: ATP11C

3261. Transport of 1-Stearoylglycerophosphoethanolamine, Vescicular, EC 3.6.3.1
   1-Stearoylglycerophosphoethanolamine [extracellular] -> 1-Stearoylglycerophosphoethanolamine [cytosol]

3262. Transport of 1-Stearoylglycerophosphoethanolamine (arm)
   ATP + H2O + 1-Stearoylglycerophosphoethanolamine -> pmet_PESTE_HSABCt  (cytosol)
   Genes: ATP11A or ATP11C

3263. Transport of 1-Stearoylglycerophosphoethanolamine (No1)
   2.1786e-06 prot_P98196 [extracellular] + pmet_PESTE_HSABCt [cytosol] -> ADP [cytosol] + H+ [cytosol] + Pi [cytosol] + 1-Stearoylglycerophosphoethanolamine [extracellular]
   Genes: ATP11A

3264. Transport of 1-Stearoylglycerophosphoethanolamine (No2)
   2.1786e-06 prot_Q8NB49 [extracellular] + pmet_PESTE_HSABCt [cytosol] -> ADP [cytosol] + H+ [cytosol] + Pi [cytosol] + 1-Stearoylglycerophosphoethanolamine [extracellular]
   Genes: ATP11C

3265. Transport of Sphingomyelin (D18:0/24:1), Active Transport, EC 3.6.3.44
   ATP [cytosol] + H2O [cytosol] + Sm (D18:0/24:1), Sphingomyelin [cytosol] -> ADP [cytosol] + H+ [cytosol] + Pi [cytosol] + Sm (D18:0/24:1), Sphingomyelin [extracellular]
   Genes: ABCC1

3266. Transport of Sphingomyelin (D18:0/24:1) Vescicular Transport, EC 3.6.3.1
   Sm (D18:0/24:1), Sphingomyelin [extracellular] -> Sm (D18:0/24:1), Sphingomyelin [cytosol]

3267. Transport of Sphingomyelin (D18:1/14:0), Active Transport, EC 3.6.3.44
   ATP [cytosol] + H2O [cytosol] + Sm (D18:1/14:0), Sphingomyelin [cytosol] -> ADP [cytosol] + H+ [cytosol] + Pi [cytosol] + Sm (D18:1/14:0), Sphingomyelin [extracellular]
   Genes: ABCC1

3268. Transport of Sphingomyelin (D18:1/14:0), Vescicular Transport, EC 3.6.3.1
   Sm (D18:1/14:0), Sphingomyelin [extracellular] -> Sm (D18:1/14:0), Sphingomyelin [cytosol]

3269. Transport of Sphingomyelin (D18:1/15:0), Active Transport, EC 3.6.3.44
   ATP [cytosol] + H2O [cytosol] + Sm (D18:1/15:0), Sphingomyelin [cytosol] -> ADP [cytosol] + H+ [cytosol] + Pi [cytosol] + Sm (D18:1/15:0), Sphingomyelin [extracellular]
   Genes: ABCC1

3270. Transport of Sphingomyelin (D18:1/15:0), Vescicular Transport, EC 3.6.3.1
   Sm (D18:1/15:0), Sphingomyelin [extracellular] -> Sm (D18:1/15:0), Sphingomyelin [cytosol]

3271. Transport of Sphingomyelin (D18:1/16:0), Active Transport, EC 3.6.3.44
   ATP [cytosol] + H2O [cytosol] + Sm (D18:1/16:0), Sphingomyelin [cytosol] -> ADP [cytosol] + H+ [cytosol] + Pi [cytosol] + Sm (D18:1/16:0), Sphingomyelin [extracellular]
   Genes: ABCC1

3272. Transport of Sphingomyelin (D18:1/16:0), Vescicular Transport, EC 3.6.3.1
   Sm (D18:1/16:0), Sphingomyelin [extracellular] -> Sm (D18:1/16:0), Sphingomyelin [cytosol]

3273. Transport of Sphingomyelin (D18:1/16:1), Active Transport, EC 3.6.3.44
   ATP [cytosol] + H2O [cytosol] + Sm (D18:1/16:1), Sphingomyelin [cytosol] -> ADP [cytosol] + H+ [cytosol] + Pi [cytosol] + Sm (D18:1/16:1), Sphingomyelin [extracellular]
   Genes: ABCC1

3274. Transport of Sphingomyelin (D18:1/16:1), Vescicular Transport, EC 3.6.3.1
   Sm (D18:1/16:1), Sphingomyelin [extracellular] -> Sm (D18:1/16:1), Sphingomyelin [cytosol]

3275. Transport of Sphingomyelin (D18:1/17:0), Active, EC 3.6.3.44
   ATP [cytosol] + H2O [cytosol] + Sm (D18:1/17:0), Sphingomyelin [cytosol] -> ADP [cytosol] + H+ [cytosol] + Pi [cytosol] + Sm (D18:1/17:0), Sphingomyelin [extracellular]
   Genes: ABCC1

3276. Transport of Sphingomyelin (D18:1/17:0), Vescicular, EC 3.6.3.1
   Sm (D18:1/17:0), Sphingomyelin [extracellular] -> Sm (D18:1/17:0), Sphingomyelin [cytosol]

3277. Transport of Sphingomyelin (D18:1/18:0), Active, EC 3.6.3.44
   ATP [cytosol] + H2O [cytosol] + Sm (D18:1/18:0), Sphingomyelin [cytosol] -> ADP [cytosol] + H+ [cytosol] + Pi [cytosol] + Sm (D18:1/18:0), Sphingomyelin [extracellular]
   Genes: ABCC1

3278. Transport of Sphingomyelin (D18:1/18:0), Vescicular
   Sm (D18:1/18:0), Sphingomyelin [extracellular] -> Sm (D18:1/18:0), Sphingomyelin [cytosol]

3279. Transport of Sphingomyelin (D18:1/18:1), Active, EC 3.6.3.44
   ATP [cytosol] + H2O [cytosol] + Sm (D18:1/18:1), Sphingomyelin [cytosol] -> ADP [cytosol] + H+ [cytosol] + Pi [cytosol] + Sm (D18:1/18:1), Sphingomyelin [extracellular]
   Genes: ABCC1

3280. Transport of Sphingomyelin (D18:1/18:1), Vescicular
   Sm (D18:1/18:1), Sphingomyelin [extracellular] -> Sm (D18:1/18:1), Sphingomyelin [cytosol]

3281. Transport of Sphingomyelin (D18:1/20:0), Active, EC 3.6.3.44
   ATP [cytosol] + H2O [cytosol] + Sm (D18:1/20:0), Sphingomyelin [cytosol] -> ADP [cytosol] + H+ [cytosol] + Pi [cytosol] + Sm (D18:1/20:0), Sphingomyelin [extracellular]
   Genes: ABCC1

3282. Transport of Sphingomyelin (D18:1/20:0), Vescicular
   Sm (D18:1/20:0), Sphingomyelin [extracellular] -> Sm (D18:1/20:0), Sphingomyelin [cytosol]

3283. Transport of Sphingomyelin (D18:1/20:1), Active, EC 3.6.3.44
   ATP [cytosol] + H2O [cytosol] + Sm (D18:1/20:1), Sphingomyelin [cytosol] -> ADP [cytosol] + H+ [cytosol] + Pi [cytosol] + Sm (D18:1/20:1), Sphingomyelin [extracellular]
   Genes: ABCC1

3284. Transport of Sphingomyelin (D18:1/20:1), Vescicular
   Sm (D18:1/20:1), Sphingomyelin [extracellular] -> Sm (D18:1/20:1), Sphingomyelin [cytosol]

3285. Transport of Sphingomyelin (D18:1/21:0), Active, EC 3.6.3.44
   ATP [cytosol] + H2O [cytosol] + Sm (D18:1/21:0), Sphingomyelin [cytosol] -> ADP [cytosol] + H+ [cytosol] + Pi [cytosol] + Sm (D18:1/21:0), Sphingomyelin [extracellular]
   Genes: ABCC1

3286. Transport of Sphingomyelin (D18:1/21:0), Vescicular
   Sm (D18:1/21:0), Sphingomyelin [extracellular] -> Sm (D18:1/21:0), Sphingomyelin [cytosol]

3287. Transport of Sphingomyelin (D18:1/22:0), Active Transport, EC 3.6.3.44
   ATP [cytosol] + H2O [cytosol] + Sm (D18:1/22:0), Sphingomyelin [cytosol] -> ADP [cytosol] + H+ [cytosol] + Pi [cytosol] + Sm (D18:1/22:0), Sphingomyelin [extracellular]
   Genes: ABCC1

3288. Transport of Sphingomyelin (D18:1/22:0), Vescicular Transport
   Sm (D18:1/22:0), Sphingomyelin [extracellular] -> Sm (D18:1/22:0), Sphingomyelin [cytosol]

3289. Transport of Sphingomyelin (D18:1/22:1), Active, EC 3.6.3.44
   ATP [cytosol] + H2O [cytosol] + Sm (D18:1/22:1), Sphingomyelin [cytosol] -> ADP [cytosol] + H+ [cytosol] + Pi [cytosol] + Sm (D18:1/22:1), Sphingomyelin [extracellular]
   Genes: ABCC1

3290. Transport of Sphingomyelin (D18:1/22:1), Vescicular
   Sm (D18:1/22:1), Sphingomyelin [extracellular] -> Sm (D18:1/22:1), Sphingomyelin [cytosol]

3291. Transport of Sphingomyelin (D18:1/23:0), Active, EC 3.6.3.44
   ATP [cytosol] + H2O [cytosol] + Sm (D18:1/23:0), Sphingomyelin [cytosol] -> ADP [cytosol] + H+ [cytosol] + Pi [cytosol] + Sm (D18:1/23:0), Sphingomyelin [extracellular]
   Genes: ABCC1

3292. Transport of Sphingomyelin (D18:1/23:0), Vescicular
   Sm (D18:1/23:0), Sphingomyelin [extracellular] -> Sm (D18:1/23:0), Sphingomyelin [cytosol]

3293. Transport of Sphingomyelin (D18:0/24:0), Active Transport, EC 3.6.3.44
   ATP [cytosol] + H2O [cytosol] + Sm (D18:0/24:0), Sphingomyelin [cytosol] -> ADP [cytosol] + H+ [cytosol] + Pi [cytosol] + Sm (D18:0/24:0), Sphingomyelin [extracellular]
   Genes: ABCC1

3294. Transport of Sphingomyelin (D18:0/24:0), Vescicular Transport
   Sm (D18:0/24:0), Sphingomyelin [extracellular] -> Sm (D18:0/24:0), Sphingomyelin [cytosol]

3295. Transport of Sphingomyelin (D18:0/25:0), Active Transport, EC 3.6.3.44
   ATP [cytosol] + H2O [cytosol] + Sm (D18:0/25:0), Sphingomyelin [cytosol] -> ADP [cytosol] + H+ [cytosol] + Pi [cytosol] + Sm (D18:0/25:0), Sphingomyelin [extracellular]
   Genes: ABCC1

3296. Transport of Sphingomyelin (D18:0/25:0), Vescicular Transport
   Sm (D18:0/25:0), Sphingomyelin [extracellular] -> Sm (D18:0/25:0), Sphingomyelin [cytosol]

3297. Transport by Glut-5 Transporter into Extracellular Space
   D-glucarate [extracellular] -> D-glucarate [cytosol]
   Genes: SLC2A5

3298. Transport by Glut-5 Transporter into Extracellular Space (reversible)
   D-glucarate [cytosol] -> D-glucarate [extracellular]
   Genes: SLC2A5

3299. 2-Hydroxyphenylacetate Proton Symport, Cytosol, EC 3.6.3.44
   2-hydroxyphenylacetate [cytosol] + H+ [cytosol] -> H+ [extracellular] + 2-hydroxyphenylacetate [extracellular]
   Genes: SLC16A1

3300. 2-Hydroxyphenylacetate Proton Symport, Cytosol (reversible), EC 3.6.3.44
   H+ [extracellular] + 2-hydroxyphenylacetate [extracellular] -> 2-hydroxyphenylacetate [cytosol] + H+ [cytosol]
   Genes: SLC16A1

3301. Tyraminium Proton Symport, Cytosol, EC 3.6.3.44
   H+ [cytosol] + tyramine [cytosol] -> H+ [extracellular] + tyramine [extracellular]
   Genes: SLC29A4

3302. Tyraminium Proton Symport, Cytosol (reversible), EC 3.6.3.44
   H+ [extracellular] + tyramine [extracellular] -> H+ [cytosol] + tyramine [cytosol]
   Genes: SLC29A4

3303. Tryptaminium Transport, Cytosol
   H+ [cytosol] + tryptamine [cytosol] -> H+ [extracellular] + tryptamine [extracellular]
   Genes: SLC29A4

3304. Tryptaminium Transport, Cytosol (reversible)
   H+ [extracellular] + tryptamine [extracellular] -> H+ [cytosol] + tryptamine [cytosol]
   Genes: SLC29A4

3305. Transport by Pmat Transporter into Extracellular Space, EC 3.6.3.44
   H+ [cytosol] + N-methylsalsolinol [cytosol] -> H+ [extracellular] + N-methylsalsolinol [extracellular]
   Genes: SLC29A4

3306. Transport by Pmat Transporter into Extracellular Space (reversible), EC 3.6.3.44
   H+ [extracellular] + N-methylsalsolinol [extracellular] -> H+ [cytosol] + N-methylsalsolinol [cytosol]
   Genes: SLC29A4

3307. Transport by Ent1/Ent2 into Extracellular Space
   quinonoid dihydrobiopterin [extracellular] -> quinonoid dihydrobiopterin [cytosol]
   Genes: SLC29A1 or SLC29A2

3308. Transport by Ent1/Ent2 into Extracellular Space (reversible)
   quinonoid dihydrobiopterin [cytosol] -> quinonoid dihydrobiopterin [extracellular]
   Genes: SLC29A1 or SLC29A2

3309. Transport of Succinic Semialdehyde, Mitochondrial
   succinate semialdehyde [mitochondria] -> succinate semialdehyde [cytosol]

3310. Transport of Succinic Semialdehyde, Extracellular Space, EC 3.1.2.2
   succinate semialdehyde [cytosol] -> succinate semialdehyde [extracellular]

3311. Transport of Succinic Semialdehyde, Extracellular Space (reversible), EC 3.1.2.2
   succinate semialdehyde [extracellular] -> succinate semialdehyde [cytosol]

3312. Transport of Succinic Semialdehyde, Mitochondrial (reversible)
   succinate semialdehyde [cytosol] -> succinate semialdehyde [mitochondria]

3313. Transport of Cocaine
   cocaine [extracellular] -> cocaine [cytosol]

3314. Transport of Cocaine, Endoplasmic Reticulum
   cocaine [cytosol] -> cocaine [endoplasmic reticulum]

3315. Transport of Cocaine, Endoplasmic Reticulum (reversible)
   cocaine [endoplasmic reticulum] -> cocaine [cytosol]

3316. Transport of Cocaine (reversible)
   cocaine [cytosol] -> cocaine [extracellular]

3317. Transport of Gd1B
   GD1b [cytosol] -> GD1b [lysosome]

3318. Transport of Gd1B  (reversible)
   GD1b [lysosome] -> GD1b [cytosol]

3319. Fatty Acid Intracellular Transport
   oleoyl-CoA [cytosol] -> oleoyl-CoA [peroxisome]

3320. Fatty Acid Intracellular Transport (reversible)
   oleoyl-CoA [peroxisome] -> oleoyl-CoA [cytosol]

3321. HMR_2514
   (4Z,7Z,10Z,13Z,16Z,19Z)-docosahexaenoyl-CoA [cytosol] -> (4Z,7Z,10Z,13Z,16Z,19Z)-docosahexaenoyl-CoA [peroxisome]

3322. (reversible)
   (4Z,7Z,10Z,13Z,16Z,19Z)-docosahexaenoyl-CoA [peroxisome] -> (4Z,7Z,10Z,13Z,16Z,19Z)-docosahexaenoyl-CoA [cytosol]

Subsystem: Transport reactions